Peptidoglycan biosynthesis in Geobacillus thermodenitrificans (strain NG80-2)
Subsystem of Path2Models BMID000000141494, a genome-scale metabolic model of Geobacillus thermodenitrificans (strain NG80-2). It holds 15 reactions and 22 genes.
The model assigns no subsystems; reactions are grouped by the KEGG pathway of their KEGG reaction, so a group may be only a fragment of its pathway. Arrows are two-way because the pipeline did not curate directions.

1. UDP-N-acetylmuramoyl-L-alanyl-D-glutamyl-meso-2,6-diaminoheptanedioate:D-alanyl-D-alanine ligase(ADP-forming), EC 6.3.2.10, 6.3.2.15
   H(+) + UDP-N-acetylmuramoyl-L-alanyl-D-glutamyl-6-carboxy-L-lysyl-D-alanyl-D-alanine + ADP + phosphate <=> UDP-N-acetylmuramoyl-L-alanyl-D-gamma-glutamyl-meso-2,6-diaminoheptanedioate(4-) + ATP + D-alanyl-D-alanine  (intracellular)
   Genes: GTNG_0199 or MetaCyc_GIXT_231_MONOMER

2. D-alanine:D-alanine ligase (ADP-forming), EC 6.3.2.4
   H(+) + D-alanyl-D-alanine + ADP + phosphate <=> 2 D-alanine zwitterion + ATP  (intracellular)
   Genes: GTNG_0198 or MetaCyc_GIXT_230_MONOMER

3. UDP-N-acetylmuramoyl-L-alanyl-D-glutamyl-L-lysine:alanyl-D-alanine ligase (ADP-forming), EC 6.3.2.10
   H(+) + ADP + UDP-N-acetyl-alpha-D-muramoyl-L-alanyl-gamma-D-glutamyl-L-lysyl-D-alanyl-D-alanine + phosphate <=> ATP + D-alanyl-D-alanine + UDP-N-acetylmuramoyl-L-alanyl-D-gamma-glutamyl-L-lysine(3-)  (intracellular)
   Genes: GTNG_0199

4. UDP-N-acetylmuramoyl-L-alanyl-D-glutamate:L-lysine gamma-ligase (ADP-forming), EC 6.3.2.7
   H(+) + ADP + UDP-N-acetylmuramoyl-L-alanyl-D-gamma-glutamyl-L-lysine(3-) + phosphate <=> ATP + L-lysinium(1+) + UDP-N-acetylmuramoyl-L-alanyl-D-glutamate(4-)  (intracellular)
   Genes: MetaCyc_GIXT_1052_MONOMER

5. UDP-N-acetylmuramoyl-L-alanyl-D-glutamate:(L)-meso-2,6-diaminoheptanedioate gamma-ligase (ADP-forming), EC 6.3.2.13
   H(+) + UDP-N-acetylmuramoyl-L-alanyl-D-gamma-glutamyl-meso-2,6-diaminoheptanedioate(4-) + ADP + phosphate <=> ATP + meso-2,6-diaminopimelic acid dizwitterion + UDP-N-acetylmuramoyl-L-alanyl-D-glutamate(4-)  (intracellular)
   Genes: GTNG_0980 or MetaCyc_GIXT_1052_MONOMER

6. UDP-N-acetylmuramoyl-L-alanine:D-glutamate ligase(ADP-forming), EC 6.3.2.9
   H(+) + ADP + phosphate + UDP-N-acetylmuramoyl-L-alanyl-D-glutamate(4-) <=> UDP-N-acetylmuramoyl-L-alaninate(3-) + ATP + D-glutamate  (intracellular)
   Genes: GTNG_0983 or MetaCyc_GIXT_1055_MONOMER

7. UDP-N-acetylmuramate:L-alanine ligase (ADP-forming), EC 6.3.2.8
   H(+) + UDP-N-acetylmuramoyl-L-alaninate(3-) + ADP + phosphate <=> ATP + L-alanine zwitterion + UDP-N-acetyl-alpha-D-muramate  (intracellular)
   Genes: GTNG_2720 or MetaCyc_GIXT_2797_MONOMER

8. UDP-N-acetylmuramate:NADP+ oxidoreductase, EC 1.1.1.158
   H(+) + NADH(2-) + UDP-N-acetyl-3-O-(1-carboxylatovinyl)-alpha-D-glucosamine <=> UDP-N-acetyl-alpha-D-muramate + NAD(+)  (intracellular)
   Genes: GTNG_0808

9. UDP-N-acetylmuramate:NADP+ oxidoreductase, EC 1.1.1.158
   H(+) + UDP-N-acetyl-3-O-(1-carboxylatovinyl)-alpha-D-glucosamine + NADPH <=> NADP(+) + UDP-N-acetyl-alpha-D-muramate  (intracellular)
   Genes: GTNG_0808 or MetaCyc_GIXT_880_MONOMER

10. undecaprenyl-diphosphate phosphohydrolase, EC 3.6.1.27
   H2O + Undecaprenyl diphosphate <=> H(+) + ditrans,octacis-undecaprenyl phosphate + phosphate  (intracellular)
   Genes: GTNG_0193 or MetaCyc_GIXT_225_MONOMER

11. UDPMurAc(oyl-L-Ala-D-gamma-Glu-L-Lys-D-Ala-D-Ala):undecaprenyl-phosphate phospho-N-acetylmuramoyl-pentapeptide-transferase, EC 2.7.8.13
   undecaprenyldiphosphonato-N-acetylmuramoyl-L-alanyl-D-gamma-glutamyl-L-lysyl-D-alanyl-D-alanine + UMP(2-) <=> UDP-N-acetyl-alpha-D-muramoyl-L-alanyl-gamma-D-glutamyl-L-lysyl-D-alanyl-D-alanine + ditrans,octacis-undecaprenyl phosphate  (intracellular)
   Genes: GTNG_0982

12. UDP-N-acetylmuramoyl-L-alanyl-gamma-D-glutamyl-meso-2,6-diaminopimeloyl-D-alanyl-D-alanine:undecaprenyl-phosphate phospho-N-acetylmuramoyl-pentapeptide-transferase, EC 2.7.8.13
   UDP-N-acetylmuramoyl-L-alanyl-D-glutamyl-6-carboxy-L-lysyl-D-alanyl-D-alanine + ditrans,octacis-undecaprenyl phosphate <=> N-acetylmuramoyl-L-alanyl-D-glutamyl-meso-2,6-diaminopimelyl-D-alanyl-D-alanine-diphosphoundecaprenol + UMP(2-)  (intracellular)
   Genes: GTNG_0982 or MetaCyc_GIXT_1054_MONOMER

13. UDP-N-acetyl-D-glucosamine:undecaprenyl-diphospho-N-acetylmuramoyl-L-alanyl-gamma-D-glutamyl-meso-2,6-diaminopimeloyl-D-alanyl-D-alanine 4-beta-N-acetylglucosaminlytransferase, EC 2.4.1.227
   H(+) + N-acetylmuramoyl-L-alanyl-D-glutamyl-meso-2,6-diaminopimelyl-D-alanyl-D-alanine-diphosphoundecaprenyl-N-acetylglucosamine + UDP <=> N-acetylmuramoyl-L-alanyl-D-glutamyl-meso-2,6-diaminopimelyl-D-alanyl-D-alanine-diphosphoundecaprenol + UDP-N-acetyl-alpha-D-glucosamine(2-)  (intracellular)
   Genes: GTNG_0194 or MetaCyc_GIXT_226_MONOMER

14. Phosphoenolpyruvate:UDP-N-acetyl-D-glucosamine 1-carboxyvinyl-transferase, EC 2.5.1.7
   UDP-N-acetyl-alpha-D-glucosamine(2-) + phosphoenolpyruvate <=> UDP-N-acetyl-3-O-(1-carboxylatovinyl)-alpha-D-glucosamine + phosphate  (intracellular)
   Genes: GTNG_3289 or GTNG_3329 or MetaCyc_GIXT_3382_MONOMER or MetaCyc_GIXT_3422_MONOMER

15. UDP-N-acetyl-D-glucosamine:N-acetyl-alpha-D-muramyl(oyl-L-Ala-gamma-D-Glu-L-Lys-D-Ala-D-Ala)-diphosphoundecaprenol 4-beta-N-acetylglucosaminlytransferase, EC 2.4.1.227
   H(+) + undecaprenyldiphosphonato-N-acetyl-(N-acetylglucosaminyl)muramoyl-L-alanyl-gamma-D-glutamyl-L-lysyl-D-alanyl-D-alanine + UDP <=> undecaprenyldiphosphonato-N-acetylmuramoyl-L-alanyl-D-gamma-glutamyl-L-lysyl-D-alanyl-D-alanine + UDP-N-acetyl-alpha-D-glucosamine(2-)  (intracellular)
   Genes: GTNG_0194 or MetaCyc_GIXT_226_MONOMER

Genes: GTNG_0199, MetaCyc_GIXT_231_MONOMER, GTNG_0980, MetaCyc_GIXT_1052_MONOMER, GTNG_2720, MetaCyc_GIXT_2797_MONOMER, GTNG_0983, MetaCyc_GIXT_1055_MONOMER, GTNG_0198, MetaCyc_GIXT_230_MONOMER, GTNG_3289, GTNG_3329, MetaCyc_GIXT_3382_MONOMER, MetaCyc_GIXT_3422_MONOMER, GTNG_0808, MetaCyc_GIXT_880_MONOMER, GTNG_0193, MetaCyc_GIXT_225_MONOMER, GTNG_0194, MetaCyc_GIXT_226_MONOMER, GTNG_0982, MetaCyc_GIXT_1054_MONOMER